A KEGG organism pathway
Organism: Acinetobacter baumannii AYE (Prokaryotes > Bacteria > other Gammaproteobacteria > Acinetobacter)
The steps and any description are KEGG's general ones. This genome's genes are matched to them by orthology.

Interactions and regulation (reference wiring, genes placed by orthology):
Key: -> activation, -| inhibition, => induced expression, =| repressed expression, --- binding, -+- dissociation, ..> indirect effect, -/- lost interaction, ... state change.
Orthophosphate is linked to phoR (relation type not given)
phoR -> phoB (phosphorylation)
Potassium cation is linked to envZ (relation type not given)
envZ -> ompR (phosphorylation)
ABAYE3063 [rstB] -> ABAYE3064 [rstA] (phosphorylation)
csrA => barA
barA -> gacA (phosphorylation)
Copper is linked to copS/ABAYE1341 [cusS] (relation type not given)
copS/ABAYE1341 [cusS] -> copR/ABAYE1340 [cusR] (phosphorylation)
baeS -> baeR (phosphorylation)
L-Noradrenaline/L-Adrenaline -> qseC
qseC -> qseB (phosphorylation)
Potassium cation -> kdpD
kdpD -> kdpE (phosphorylation)
kdpE => kdpA; kdpB; kdpC
Nitrogen is linked to glnL (relation type not given)
glnL -> glnG (phosphorylation)
glnG => glnA
pilS -> the complex of pilR + rpoN (phosphorylation)
the complex of pilR + rpoN => ABAYE0304 [pilA]
L-Noradrenaline/L-Adrenaline is linked to qseC (relation type not given)
the complex of pilJ + pilI -> pilG; pilH (phosphorylation)
algZ -> algR (phosphorylation)

Genes:
phoR (ABAYE0106): two-component sensor [K07636; EC 2.7.13.3]
phoB (ABAYE0107): positive response regulator for the pho regulon, autophosphorylates and phosphorylates sensor PhoR [K07657]
ABAYE0811: putative Alkaline phosphatase D precursor [K01113; EC 3.1.3.1]
ABAYE1032: putative phosphate transporter (ABC superfamily, peri-bind) [K02040]
envZ (ABAYE0258): sensory histidine kinase in two-component regulatory system with OmpR [K07638; EC 2.7.13.3]
ompR (ABAYE0259): two-component response regulator [K07659]
ABAYE3063: putative sensory histidine kinase in two-component regulatory system [K07639; EC 2.7.13.3]
ABAYE3064: putative response regulator (activator) in two-component regulatory system (OmpR family) [K07661]
ABAYE0936: putative serine protease [K04771; EC 3.4.21.107]
baeS (ABAYE0599): kinase sensor component of a two component signal transduction system [K07642; EC 2.7.13.3]
baeR (ABAYE0600): transcriptional regulator protein (OmpR family),response regulator in two-component regulatory system with BaeS, regulates RNA synthesis [K07664]
ABAYE1341: putative heavy metal sensor kinase [K07644; EC 2.7.13.3]
copS (ABAYE3204): Sensor kinase copS [K07644; EC 2.7.13.3]
ABAYE1340: putative Two component heavy metal response transcriptional regulator [K07665]
copR (ABAYE3203): Transcriptional activator protein [K07665]
qseC (ABAYE0733): two-component sensor kinase transcription regulator protein [K07645; EC 2.7.13.3]
qseB (ABAYE0732): transcriptional regulator [K07666]
kdpD (ABAYE1423): sensory kinase in two-component regulatory system wtih KdpE, regulates high-affinity potassium transport system [K07646; EC 2.7.13.3]
kdpE (ABAYE1424): regulator of kdp operon (transcriptional effector) [K07667]
kdpA (ABAYE1420): potassium-transporting ATPase A chain [K01546]
kdpB (ABAYE1421): potassium-transporting ATPase B chain [K01547; EC 7.2.2.6]
kdpC (ABAYE1422): Potassium-transporting ATPase C chain (Potassium-translocating ATPase C chain) (ATP phosphohydrolase [potassium-transporting] C chain) (Potassium binding and translocating subunit C) [K01548]
dnaA (ABAYE0001): DNA replication initiator protein, transcriptional regulator of replication and housekeeping genes [K02313]
pfeA (ABAYE2812): ferric enterobactin receptor precursor [K19611]
sfcA (ABAYE3731): NAD-linked malate dehydrogenase, Rossman fold [K00027; EC 1.1.1.38]
algZ (ABAYE3510): alginate biosynthesis protein [K08082; EC 2.7.13.3]
algR (ABAYE3509): alginate biosynthesis regulatory protein [K08083]
barA (ABAYE3185): GacS-like sensor kinase protein [K07678; EC 2.7.13.3]
gacA (ABAYE3533): response regulator (Global antibiotic and cyanide control protein, LuxR/UhpA family) [K07689]
csrA (ABAYE2597): carbon storage regulator [K03563]
protein CsuA/B (ABAYE1319): putative secreted protein related to type I pili [K27078]
protein CsuB (ABAYE1321): putative secreted protein related to type I pili [K27078]
protein CsuE (ABAYE1324): putative secreted protein related to type I pili [K27078]
conserved hypothetical protein (ABAYE1470): putative biofilm synthesis protein [K27078]
hypothetical protein (ABAYE1473): putative biofilm synthesis domain [K27078]
protein CsuC (ABAYE1322): putative type I pilus usher pathway chaperone [K07346]
putative pili assembly chaperone (ABAYE1471): putative biofilm biosynthesis protein [K07346]
protein CsuD (ABAYE1323): putative type I pili usher protein [K07347]
ABAYE1472: putative Fimbrial usher protein [K07347]
ABAYE1858: putative outer membrane usher protein [K07347]
glnD (ABAYE2180): uridylyltransferase [K00990; EC 2.7.7.59]
glnL (ABAYE1574): sensory kinase (soluble) in two-component regulatory system [K07708; EC 2.7.13.3]
glnG (ABAYE1573): response regulator in two-component regulatory system with GlnL, nitrogen regulation (EBP family) [K07712]
glnA (ABAYE1126): glutamine synthetase [K01915; EC 6.3.1.2]
atoE (ABAYE1915): short-chain fatty acid transporter (scFAT family) [K02106]
putative thiolase (ABAYE0629): acyl-CoA thiolase [K00626; EC 2.3.1.9]
ABAYE0638: putative acetyl-CoA acetyltransferase (Acetoacetyl-CoA thiolase) [K00626; EC 2.3.1.9]
ABAYE1513: putative acyl-CoA thiolase [K00626; EC 2.3.1.9]
ABAYE1916: putative acetyl-CoA acetyltransferase (Acetoacetyl-CoA thiolase) [K00626; EC 2.3.1.9]
dctA (ABAYE1202): aerobic C4-dicarboxylate transport protein [K11103]
dctA (ABAYE1360): C4-dicarboxylate transport protein [K11103]
dctA (ABAYE2858): aerobic C4-dicarboxylate transport protein [K11103]
pilS (ABAYE3534): sensor protein [K02668; EC 2.7.13.3]
pilR (ABAYE3535): type 4 fimbriae expression regulatory protein [K02667]
rpoN (ABAYE3136): RNA polymerase sigma-54 factor [K03092]
ABAYE0304: putative fimbrial protein precursor (Pilin) [K02650]
pilJ (ABAYE0670): type IV pilus biogenesis protein [K02660]
pilI (ABAYE0669): twitching motility protein [K02659]
pilG (ABAYE0667): twitching motility protein [K02657]
pilH (ABAYE0668): twitching motility protein [K02658]
gltL (ABAYE2158): glutamate/aspartate transport protein (ABC superfamily, atp_bind) [K10004; EC 7.4.2.1]
gltK (ABAYE2159): glutamate/aspartate transport protein (ABC superfamily, membrane) [K10002]
gltJ (ABAYE2160): glutamate/aspartate transport protein (ABC superfamily, membrane) [K10003]
gltI (ABAYE2161): glutamate/aspartate transport protein (ABC superfamily, peri_bind) [K10001]
aspQ (ABAYE2188): glutaminase-asparaginase [K05597; EC 3.5.1.38]
conserved hypothetical protein (ABAYE2173): putative transcriptional regulator [K10914]
vfr (ABAYE2588): cyclic AMP receptor protein [K10914]
ABAYE2832: putative Glutaminase [K01425; EC 3.5.1.2]
cydA (ABAYE1637): cytochrome d terminal oxidase, polypeptide subunit I [K00425; EC 7.1.1.7]
cioA (ABAYE2219): ubiquinol oxidase subunit I, cyanide insensitive [K00425; EC 7.1.1.7]
cydB (ABAYE1636): cytochrome d terminal oxidase polypeptide subunit II [K00426; EC 7.1.1.7]
cioB (ABAYE2220): ubiquinol oxidase subunit II, cyanide insensitive [K00426; EC 7.1.1.7]
conserved hypothetical protein (ABAYE0875): putative exported protein [K12340]
tolC (ABAYE3514): channel-tunnel spanning the outer membrane and periplasm segregation of daughter chromosomes [K12340]
wza (ABAYE3816): polysaccharide export protein [K01991]
ABAYE1525: putative phosphotyrosine protein phosphatase (PtpA) [K25307; EC 3.1.3.48]
ptp (ABAYE3817): low molecular weight protein-tyrosine-phosphatase [K25307; EC 3.1.3.48]
ptk (ABAYE3818): tyrosine-protein kinase, autophosphorylates [K16692; EC 2.7.10.3]
wecB (ABAYE0969): UDP-N-acetyl glucosamine-2-epimerase [K01791; EC 5.1.3.14]
ABAYE3761: N-acylhomoserine lactone synthase, autoinducer synthesis protein [K13061; EC 2.3.1.184]

The pathway described above: Two-component system - Acinetobacter baumannii AYE
KEGG pathway aby02020
Class: Environmental Information Processing > Signal transduction
